A KEGG organism pathway
Organism: Xanthomonas bundabergensis (Prokaryotes > Bacteria > other Gammaproteobacteria > Xanthomonas)
Derived from the reference map by orthology, which does not show that the pathway is active here.
Only part of this genome's gene assignments is listed here. (part 1 of 2)

Reaction sequence 1:
1. D-Fructose 6-phosphate + D-Glyceraldehyde 3-phosphate <=> D-Erythrose 4-phosphate + D-Xylulose 5-phosphate (R01067, EC 2.2.1.1). Catalysed by transketolase: tkt (AB3X10_05155).
2. D-Erythrose 4-phosphate + D-Fructose 6-phosphate <=> Sedoheptulose 7-phosphate + D-Glyceraldehyde 3-phosphate. Sedoheptulose 7-phosphate + D-Glyceraldehyde 3-phosphate <=> D-Erythrose 4-phosphate + D-Fructose 6-phosphate (R08575, EC 2.2.1.2). Catalysed by transaldolase: tal (AB3X10_18040).
3. Sedoheptulose 7-phosphate + D-Glyceraldehyde 3-phosphate <=> D-Ribose 5-phosphate + D-Xylulose 5-phosphate (R01641, EC 2.2.1.1). Catalysed by transketolase: tkt.
4. D-Xylulose 5-phosphate <=> D-Ribulose 5-phosphate. D-Ribulose 5-phosphate <=> D-Xylulose 5-phosphate (R01529, EC 5.1.3.1). Catalysed by ribulose-phosphate 3-epimerase: rpe (AB3X10_20835).
5. D-Ribulose 5-phosphate <=> D-Ribose 5-phosphate. D-Ribose 5-phosphate <=> D-Ribulose 5-phosphate (R01056, EC 5.3.1.6). Catalysed by ribose 5-phosphate isomerase A: rpiA (AB3X10_04895).

Reaction sequence 2:
1. Sulfate <=> Adenylyl sulfate. ATP + Sulfate <=> Diphosphate + Adenylyl sulfate (R00529, EC 2.7.7.4). Catalysed by bifunctional enzyme CysN/CysC: cysN (AB3X10_05565); sulfate adenylyltransferase subunit 2: cysD (AB3X10_05560).
2. Adenylyl sulfate <=> 3'-Phosphoadenylyl sulfate. ATP + Adenylyl sulfate <=> ADP + 3'-Phosphoadenylyl sulfate (R00509, EC 2.7.1.25). Catalysed by bifunctional enzyme CysN/CysC: cysN.
3. 3'-Phosphoadenylyl sulfate <=> Sulfite. Thioredoxin + 3'-Phosphoadenylyl sulfate <=> Thioredoxin disulfide + Sulfite + Adenosine 3',5'-bisphosphate (R02021, EC 1.8.4.8). Catalysed by phosphoadenosine phosphosulfate reductase: AB3X10_05545.
4. Sulfite <=> Hydrogen sulfide. Hydrogen sulfide + 3 NADP+ + 3 H2O <=> Sulfite + 3 NADPH + 3 H+ (R00858, EC 1.8.1.2). Catalysed by sulfite reductase (NADPH) hemoprotein beta-component: cysI (AB3X10_05550).

Reaction sequence 3 (genes listed for only part of it):
1. Benzoate <=> (1R,6S)-1,6-Dihydroxycyclohexa-2,4-diene-1-carboxylate. Benzoate + NADH + H+ + Oxygen <=> (1R,6S)-1,6-Dihydroxycyclohexa-2,4-diene-1-carboxylate + NAD+ (R05621, EC 1.14.12.10). Catalysed by benzoate/toluate 1,2-dioxygenase subunit beta: benB (AB3X10_19620); benzoate/toluate 1,2-dioxygenase reductase component: benC (AB3X10_19615).
2. (1R,6S)-1,6-Dihydroxycyclohexa-2,4-diene-1-carboxylate <=> Catechol. Reaction R00813.
3. New starting compound: Toluate <=> cis-1,2-Dihydroxy-4-methylcyclohexa-3,5-diene-1-carboxylate. Toluate + Oxygen + NADH + H+ <=> cis-1,2-Dihydroxy-4-methylcyclohexa-3,5-diene-1-carboxylate + NAD+ (R05290, EC 1.14.12.-). Catalysed by benzoate/toluate 1,2-dioxygenase subunit beta: benB; benzoate/toluate 1,2-dioxygenase reductase component: benC.
4. cis-1,2-Dihydroxy-4-methylcyclohexa-3,5-diene-1-carboxylate <=> 4-Methylcatechol. Reaction R05292.
5. New starting compound: o-Toluate <=> 1,2-Dihydroxy-6-methylcyclohexa-3,5-dienecarboxylate. o-Toluate + Oxygen + NADH + H+ <=> 1,2-Dihydroxy-6-methylcyclohexa-3,5-dienecarboxylate + NAD+ (R05428, EC 1.14.12.-). Catalysed by benzoate/toluate 1,2-dioxygenase subunit beta: benB; benzoate/toluate 1,2-dioxygenase reductase component: benC.
6. 1,2-Dihydroxy-6-methylcyclohexa-3,5-dienecarboxylate <=> 2,3-Dihydroxytoluene. Reaction R05314.
7. New starting compound: m-Methylbenzoate <=> 1,6-Dihydroxy-5-methylcyclohexa-2,4-dienecarboxylate. m-Methylbenzoate + NADH + Oxygen + H+ <=> 1,6-Dihydroxy-5-methylcyclohexa-2,4-dienecarboxylate + NAD+ (R05665, EC 1.14.12.-). Catalysed by benzoate/toluate 1,2-dioxygenase subunit beta: benB; benzoate/toluate 1,2-dioxygenase reductase component: benC.
8. 1,6-Dihydroxy-5-methylcyclohexa-2,4-dienecarboxylate <=> 2,3-Dihydroxytoluene. Reaction R05309.

Reaction sequence 4 (genes listed for only part of it):
1. beta-D-Glucose 6-phosphate <=> D-Glucono-1,5-lactone 6-phosphate. beta-D-Glucose 6-phosphate + NADP+ <=> D-Glucono-1,5-lactone 6-phosphate + NADPH + H+ (R02736, EC 1.1.1.363, 1.1.1.49). Catalysed by glucose-6-phosphate 1-dehydrogenase: zwf (AB3X10_13790), zwf (AB3X10_22020).
2. D-Glucono-1,5-lactone 6-phosphate <=> 6-Phospho-D-gluconate. Reaction R02035.
3. 6-Phospho-D-gluconate <=> 2-Dehydro-3-deoxy-6-phospho-D-gluconate. 6-Phospho-D-gluconate <=> 2-Dehydro-3-deoxy-6-phospho-D-gluconate + H2O (R02036, EC 4.2.1.12). Catalysed by phosphogluconate dehydratase: edd (AB3X10_13805).
4. 2-Dehydro-3-deoxy-6-phospho-D-gluconate <=> D-Glyceraldehyde 3-phosphate + Pyruvate (R05605, EC 4.1.2.14). Catalysed by 2-dehydro-3-deoxyphosphogluconate aldolase / (4S)-4-hydroxy-2-oxoglutarate aldolase: AB3X10_13810.

Reaction sequence 5 (genes listed for only part of it):
1. Catechol <=> cis,cis-Muconate. Catechol + Oxygen <=> cis,cis-Muconate (R00817, EC 1.13.11.1). Catalysed by catechol 1,2-dioxygenase: catA (AB3X10_19630).
2. cis,cis-Muconate <=> (S)-5-Oxo-2,5-dihydrofuran-2-acetate. Reaction R06989.
3. (S)-5-Oxo-2,5-dihydrofuran-2-acetate <=> 2-Oxo-2,3-dihydrofuran-5-acetate (R06990, EC 5.3.3.4). Catalysed by muconolactone D-isomerase: catC (AB3X10_19635).
4. 2-Oxo-2,3-dihydrofuran-5-acetate <=> 3-Oxoadipate. 2-Oxo-2,3-dihydrofuran-5-acetate + H2O <=> 3-Oxoadipate (R02991, EC 3.1.1.24). Catalysed by 3-oxoadipate enol-lactonase: pcaD (AB3X10_01610), pcaD (AB3X10_02270).

Reaction sequence 6 (genes listed for only part of it):
1. Nitrate <=> Nitrite. Reaction R00791 or R00794 or R00796 or R00798.
2. Nitrite <=> Ammonia. Ammonia + 3 NAD+ + 2 H2O <=> Nitrite + 3 NADH + 3 H+ (R00787, EC 1.7.1.4). Catalysed by nitrite reductase [NAD(P)H] small subunit: nirD (AB3X10_03575); nitrite reductase [NAD(P)H] large subunit: nirB (AB3X10_03570). Alternatively: Ammonia + 3 NADP+ + 2 H2O <=> Nitrite + 3 NADPH + 3 H+ (R00789, EC 1.7.1.4). Catalysed by nitrite reductase [NAD(P)H] small subunit: nirD; nitrite reductase [NAD(P)H] large subunit: nirB.

Reaction sequence 7 (genes listed for only part of it):
1. beta-D-Glucose 6-phosphate <=> D-Glucono-1,5-lactone 6-phosphate. Reaction R02736 (zwf), as in step 1 of reaction sequence 4. Alternatively: beta-D-Glucose 6-phosphate + NAD+ <=> D-Glucono-1,5-lactone 6-phosphate + NADH + H+ (R10907, EC 1.1.1.363). Catalysed by glucose-6-phosphate 1-dehydrogenase: zwf.
2. D-Glucono-1,5-lactone 6-phosphate <=> 6-Phospho-D-gluconate. Reaction R02035.
3. 6-Phospho-D-gluconate <=> D-Ribulose 5-phosphate. 6-Phospho-D-gluconate + NADP+ <=> D-Ribulose 5-phosphate + CO2 + NADPH + H+ (R01528, EC 1.1.1.44). Catalysed by 6-phosphogluconate dehydrogenase: gnd (AB3X10_03985). Alternatively: 6-Phospho-D-gluconate + NAD+ <=> D-Ribulose 5-phosphate + CO2 + NADH + H+ (R10221, EC 1.1.1.343). Catalysed by 6-phosphogluconate dehydrogenase: gnd.
4. D-Ribulose 5-phosphate <=> D-Xylulose 5-phosphate. Reaction R01529 (rpe), as in step 4 of reaction sequence 1.
5. From the product of step 3: D-Ribulose 5-phosphate <=> D-Ribose 5-phosphate. Reaction R01056 (rpiA), as in step 5 of reaction sequence 1.
6. D-Ribose 5-phosphate + D-Xylulose 5-phosphate <=> Sedoheptulose 7-phosphate + D-Glyceraldehyde 3-phosphate. Reaction R01641 (tkt), as in step 3 of reaction sequence 1.
7. Sedoheptulose 7-phosphate + D-Glyceraldehyde 3-phosphate <=> D-Erythrose 4-phosphate + D-Fructose 6-phosphate. Reaction R08575 (tal), as in step 2 of reaction sequence 1.
8. D-Erythrose 4-phosphate + D-Xylulose 5-phosphate <=> D-Fructose 6-phosphate + D-Glyceraldehyde 3-phosphate. Reaction R01067 (tkt), as in step 1 of reaction sequence 1.
9. D-Fructose 6-phosphate <=> alpha-D-Glucose 6-phosphate. alpha-D-Glucose 6-phosphate <=> D-Fructose 6-phosphate (R13199, EC 5.3.1.9). Catalysed by glucose-6-phosphate isomerase: pgi (AB3X10_12665).
10. alpha-D-Glucose 6-phosphate <=> beta-D-Glucose 6-phosphate (R02739, EC 5.3.1.9). Catalysed by glucose-6-phosphate isomerase: pgi.

Reaction sequence 8 (genes listed for only part of it):
1. CO2 + D-Ribulose 1,5-bisphosphate <=> 3-Phospho-D-glycerate. Reaction R00024.
2. 3-Phospho-D-glycerate <=> 3-Phospho-D-glyceroyl phosphate. Reaction R01512.
3. 3-Phospho-D-glyceroyl phosphate <=> D-Glyceraldehyde 3-phosphate. D-Glyceraldehyde 3-phosphate + Orthophosphate + NAD+ <=> 3-Phospho-D-glyceroyl phosphate + NADH + H+ (R01061, EC 1.2.1.12). Catalysed by glyceraldehyde 3-phosphate dehydrogenase (phosphorylating): gap (AB3X10_05300).
4. D-Glyceraldehyde 3-phosphate <=> Glycerone phosphate (R01015, EC 5.3.1.1). Catalysed by triosephosphate isomerase (TIM): tpiA (AB3X10_14765).
5. D-Glyceraldehyde 3-phosphate + Glycerone phosphate <=> D-Fructose 1,6-bisphosphate. D-Fructose 1,6-bisphosphate <=> Glycerone phosphate + D-Glyceraldehyde 3-phosphate (R01068, EC 4.1.2.13). Catalysed by fructose-bisphosphate aldolase, class I: AB3X10_05375.
6. D-Fructose 1,6-bisphosphate <=> D-Fructose 6-phosphate. Reaction R00762.
7. D-Fructose 6-phosphate + D-Glyceraldehyde 3-phosphate <=> D-Erythrose 4-phosphate + D-Xylulose 5-phosphate. Reaction R01067 (tkt), as in step 1 of reaction sequence 1.
8. D-Erythrose 4-phosphate + Glycerone phosphate <=> Sedoheptulose 1,7-bisphosphate. Sedoheptulose 1,7-bisphosphate <=> Glycerone phosphate + D-Erythrose 4-phosphate (R01829, EC 4.1.2.13). Catalysed by fructose-bisphosphate aldolase, class I: AB3X10_05375.
9. From the product of step 7: D-Erythrose 4-phosphate + D-Fructose 6-phosphate <=> Sedoheptulose 7-phosphate + D-Glyceraldehyde 3-phosphate. Reaction R08575 (tal), as in step 2 of reaction sequence 1.
10. From the product of step 8: Sedoheptulose 1,7-bisphosphate <=> Sedoheptulose 7-phosphate. Reaction R01845.
11. Sedoheptulose 7-phosphate + D-Glyceraldehyde 3-phosphate <=> D-Ribose 5-phosphate + D-Xylulose 5-phosphate. Reaction R01641 (tkt), as in step 3 of reaction sequence 1.
12. D-Ribose 5-phosphate <=> D-Ribulose 5-phosphate. Reaction R01056 (rpiA), as in step 5 of reaction sequence 1.
13. From the product of step 11: D-Xylulose 5-phosphate <=> D-Ribulose 5-phosphate. Reaction R01529 (rpe), as in step 4 of reaction sequence 1.
14. D-Ribulose 5-phosphate <=> D-Ribulose 1,5-bisphosphate. Reaction R01523.

Further reactions:
  Acetyl-CoA <=> Malonyl-CoA. ATP + Acetyl-CoA + HCO3- <=> ADP + Orthophosphate + Malonyl-CoA (R00742, EC 6.4.1.2). Catalysed by acetyl-CoA carboxylase, biotin carboxylase subunit: accC (AB3X10_20515); acetyl-CoA carboxylase carboxyl transferase subunit beta: accD (AB3X10_14805); acetyl-CoA carboxylase biotin carboxyl carrier protein: accB (AB3X10_20505).
  3-Hydroxypropionyl-CoA <=> Propenoyl-CoA. 3-Hydroxypropionyl-CoA <=> Propenoyl-CoA + H2O (R03045, EC 4.2.1.17). Catalysed by 3-hydroxyacyl-CoA dehydrogenase / enoyl-CoA hydratase / 3-hydroxybutyryl-CoA epimerase: AB3X10_15745.
  Succinate <=> Fumarate. Quinone + Succinate <=> Hydroquinone + Fumarate (R02164, EC 1.3.5.1). Catalysed by succinate dehydrogenase flavoprotein subunit: sdhA (AB3X10_13760); succinate dehydrogenase cytochrome b subunit: sdhC (AB3X10_13770); succinate dehydrogenase membrane anchor subunit: sdhD (AB3X10_13765).
  Crotonoyl-CoA <=> (S)-3-Hydroxybutanoyl-CoA. (S)-3-Hydroxybutanoyl-CoA <=> Crotonoyl-CoA + H2O (R03026, EC 4.2.1.17). Catalysed by 3-hydroxyacyl-CoA dehydrogenase / enoyl-CoA hydratase / 3-hydroxybutyryl-CoA epimerase: AB3X10_15745.
  (S)-3-Hydroxybutanoyl-CoA <=> Acetoacetyl-CoA. (S)-3-Hydroxybutanoyl-CoA + NAD+ <=> Acetoacetyl-CoA + NADH + H+ (R01975, EC 1.1.1.35). Catalysed by 3-hydroxyacyl-CoA dehydrogenase / enoyl-CoA hydratase / 3-hydroxybutyryl-CoA epimerase: AB3X10_15745.
  2-Hydroxy-2,4-pentadienoate <=> 4-Hydroxy-2-oxopentanoate. 2-Hydroxy-2,4-pentadienoate + H2O <=> 4-Hydroxy-2-oxopentanoate (R02601, EC 4.2.1.80). Catalysed by 2-keto-4-pentenoate hydratase: AB3X10_00425.
  Phosphoenolpyruvate <=> Oxaloacetate. Orthophosphate + Oxaloacetate <=> H2O + Phosphoenolpyruvate + CO2 (R00345, EC 4.1.1.31). Catalysed by phosphoenolpyruvate carboxylase: ppc (AB3X10_18430).
  Succinate <=> Succinyl-CoA. ATP + Succinate + CoA <=> ADP + Orthophosphate + Succinyl-CoA (R00405, EC 6.2.1.5). Catalysed by succinyl-CoA synthetase alpha subunit: sucD (AB3X10_05775); succinyl-CoA synthetase beta subunit: sucC (AB3X10_05770).
  Isocitrate <=> cis-Aconitate. Isocitrate <=> cis-Aconitate + H2O (R01900, EC 4.2.1.3). Catalysed by aconitate hydratase 2 / 2-methylisocitrate dehydratase: acnB (AB3X10_12255); aconitate hydratase A / 2-methylisocitrate dehydratase: acnA (AB3X10_12270).
  cis-Aconitate <=> Citrate. Citrate <=> cis-Aconitate + H2O (R01325, EC 4.2.1.3). Catalysed by aconitate hydratase 2 / 2-methylisocitrate dehydratase: acnB; aconitate hydratase A / 2-methylisocitrate dehydratase: acnA.
  Oxaloacetate + Acetyl-CoA <=> Citrate. Citrate + CoA <=> Acetyl-CoA + H2O + Oxaloacetate (R00351, EC 2.3.3.5). Catalysed by 2-methylcitrate synthase: prpC (AB3X10_16860).
  2-Oxoglutarate <=> L-Glutamate. L-Glutamate + NADP+ + H2O <=> 2-Oxoglutarate + Ammonia + NADPH + H+ (R00248, EC 1.4.1.13). Catalysed by glutamate synthase (NADPH) large chain: gltB (AB3X10_00940).
  L-Glutamate <=> L-threo-3-Methylaspartate. L-threo-3-Methylaspartate <=> L-Glutamate (R00262, EC 5.4.99.1). Catalysed by methylaspartate mutase epsilon subunit: AB3X10_05620.
  5-Aminopentanoate <=> 5-Oxopentanoate. 5-Aminopentanoate + 2-Oxoglutarate <=> 5-Oxopentanoate + L-Glutamate (R02274, EC 2.6.1.48). Catalysed by 4-aminobutyrate aminotransferase / (S)-3-amino-2-methylpropionate transaminase / 5-aminovalerate transaminase: AB3X10_13520.
  5-Oxopentanoate <=> Glutarate. 5-Oxopentanoate + NAD+ + H2O <=> Glutarate + NADH + H+ (R02401, EC 1.2.1.20). Catalysed by succinate-semialdehyde dehydrogenase / glutarate-semialdehyde dehydrogenase: AB3X10_03880.
  L-Lysine <=> D-Lysine (R00460, EC 5.1.1.10). Catalysed by amino-acid racemase: AB3X10_12610.
  2-Oxoadipate <=> (R)-2-Hydroxyglutarate. 2-Oxoadipate + Oxygen <=> (R)-2-Hydroxyglutarate + CO2 (R13011, EC 1.13.11.93). Catalysed by 2-oxoadipate dioxygenase/decarboxylase: AB3X10_02895.
  Glycine <=> L-Serine. 5,10-Methylenetetrahydrofolate + Glycine + H2O <=> Tetrahydrofolate + L-Serine (R00945, EC 2.1.2.1). Catalysed by glycine hydroxymethyltransferase: glyA (AB3X10_18680).
  2-Phospho-D-glycerate <=> Phosphoenolpyruvate. 2-Phospho-D-glycerate <=> Phosphoenolpyruvate + H2O (R00658, EC 4.2.1.11). Catalysed by enolase 1/2/3: eno (AB3X10_13285).
  5-Carboxy-2-pentenoyl-CoA <=> (3S)-3-Hydroxyadipyl-CoA. 5-Carboxy-2-pentenoyl-CoA + H2O <=> (3S)-3-Hydroxyadipyl-CoA (R06942, EC 4.2.1.17). Catalysed by 3-hydroxyacyl-CoA dehydrogenase / enoyl-CoA hydratase / 3-hydroxybutyryl-CoA epimerase: AB3X10_15745.
  (3S)-3-Hydroxyadipyl-CoA <=> 3-Oxoadipyl-CoA. (3S)-3-Hydroxyadipyl-CoA + NAD+ <=> 3-Oxoadipyl-CoA + NADH + H+ (R06941, EC 1.1.1.35). Catalysed by 3-hydroxyacyl-CoA dehydrogenase / enoyl-CoA hydratase / 3-hydroxybutyryl-CoA epimerase: AB3X10_15745.
  3-Oxoadipyl-CoA <=> Succinyl-CoA. Succinyl-CoA + Acetyl-CoA <=> CoA + 3-Oxoadipyl-CoA (R00829, EC 2.3.1.174). Catalysed by 3-oxoadipyl-CoA thiolase: pcaF (AB3X10_02250).
  Acetate <=> Acetyl-CoA. ATP + Acetate + CoA <=> AMP + Diphosphate + Acetyl-CoA (R00235, EC 6.2.1.1). Catalysed by acetyl-CoA synthetase: acs (AB3X10_22630).
  10-Formyltetrahydrofolate <=> 5,10-Methenyltetrahydrofolate. 5,10-Methenyltetrahydrofolate + H2O <=> 10-Formyltetrahydrofolate + H+ (R01655, EC 3.5.4.9). Catalysed by methylenetetrahydrofolate dehydrogenase (NADP+) / methenyltetrahydrofolate cyclohydrolase: folD (AB3X10_10755).
  5,10-Methenyltetrahydrofolate <=> 5,10-Methylenetetrahydrofolate. 5,10-Methylenetetrahydrofolate + NADP+ <=> 5,10-Methenyltetrahydrofolate + NADPH (R01220, EC 1.5.1.5). Catalysed by methylenetetrahydrofolate dehydrogenase (NADP+) / methenyltetrahydrofolate cyclohydrolase: folD.
  5,10-Methylenetetrahydrofolate <=> 5-Methyltetrahydrofolate. 5-Methyltetrahydrofolate + NAD+ <=> 5,10-Methylenetetrahydrofolate + NADH + H+ (R07168, EC 1.5.1.54). Catalysed by methylenetetrahydrofolate reductase (NADH): metF (AB3X10_18455).
  D-Galactonate <=> 2-Dehydro-3-deoxy-D-galactonate. D-Galactonate <=> 2-Dehydro-3-deoxy-D-galactonate + H2O (R03033, EC 4.2.1.6). Catalysed by galactonate dehydratase: dgoD (AB3X10_12780).
  L-Aspartate <=> 4-Phospho-L-aspartate. ATP + L-Aspartate <=> ADP + 4-Phospho-L-aspartate (R00480, EC 2.7.2.4). Catalysed by bifunctional aspartokinase / homoserine dehydrogenase 1: thrA (AB3X10_12555); bifunctional diaminopimelate decarboxylase / aspartate kinase: AB3X10_07425.
  L-Aspartate 4-semialdehyde <=> L-2,4-Diaminobutanoate. L-Glutamate + L-Aspartate 4-semialdehyde <=> 2-Oxoglutarate + L-2,4-Diaminobutanoate (R06977, EC 2.6.1.76). Catalysed by diaminobutyrate-2-oxoglutarate transaminase: ectB (AB3X10_11310).
  D-Galacturonate <=> D-Tagaturonate (R01983, EC 5.3.1.12). Catalysed by glucuronate isomerase: uxaC (AB3X10_22850).
  3-(Methylthio)propanoyl-CoA <=> 3-(Methylthio)acryloyl-CoA. 3-(Methylthio)propanoyl-CoA + Acceptor <=> 3-(Methylthio)acryloyl-CoA + Reduced acceptor (R11130, EC 1.3.99.41). Catalysed by 3-(methylsulfanyl)propanoyl-CoA dehydrogenase: AB3X10_09380.
  2-Methylcitrate <=> 2-Methyl-trans-aconitate. 2-Methylcitrate <=> 2-Methyl-trans-aconitate + H2O (R11263, EC 4.2.1.117). Catalysed by 2-methylcitrate dehydratase (2-methyl-trans-aconitate forming): acnD (AB3X10_16855).
  2-Methyl-trans-aconitate <=> (Z)-But-2-ene-1,2,3-tricarboxylate (R11264, EC 5.3.3.-). Catalysed by 2-methylaconitate isomerase: prpF (AB3X10_16845).
  (Z)-But-2-ene-1,2,3-tricarboxylate <=> (2S,3R)-3-Hydroxybutane-1,2,3-tricarboxylate. (2S,3R)-3-Hydroxybutane-1,2,3-tricarboxylate <=> (Z)-But-2-ene-1,2,3-tricarboxylate + H2O (R04425, EC 4.2.1.99). Catalysed by aconitate hydratase 2 / 2-methylisocitrate dehydratase: acnB; aconitate hydratase A / 2-methylisocitrate dehydratase: acnA.
  Acetate <=> Acetyl-CoA. ATP + Acetate + CoA <=> ADP + Acetyl-CoA + Orthophosphate (R00229, EC 6.2.1.13). Catalysed by acetate---CoA ligase (ADP-forming): AB3X10_02205.
  Acetaldehyde <=> Acetate. Acetaldehyde + NADP+ + H2O <=> Acetate + NADPH + H+ (R00711, EC 1.2.1.-). Catalysed by aldehyde dehydrogenase: adh (AB3X10_00155).
  Succinate <=> Succinyl-CoA. Succinyl-CoA + Acetate <=> Acetyl-CoA + Succinate (R10343, EC 2.8.3.18). Catalysed by succinyl-CoA:acetate CoA-transferase: AB3X10_20390.
  (S)-Malate <=> Glyoxylate. (S)-Malate + CoA <=> Acetyl-CoA + H2O + Glyoxylate (R00472, EC 2.3.3.9). Catalysed by malate synthase: aceB (AB3X10_01510).
  Pyruvate <=> Phosphoenolpyruvate. ATP + Pyruvate <=> ADP + Phosphoenolpyruvate (R00200, EC 2.7.1.40). Catalysed by pyruvate kinase: pyk (AB3X10_05370).
  Pyruvate <=> Acetyl-CoA. Pyruvate + CoA + NAD+ <=> Acetyl-CoA + CO2 + NADH + H+ (R00209, EC 1.2.1.104). Catalysed by pyruvate dehydrogenase E1 component: aceE (AB3X10_20300); dihydrolipoyl dehydrogenase: lpdA (AB3X10_10015), lpdA (AB3X10_19535); pyruvate dehydrogenase E2 component (dihydrolipoyllysine-residue acetyltransferase): aceF (AB3X10_19540).
  Succinate semialdehyde <=> Succinate. Succinate semialdehyde + NAD+ + H2O <=> Succinate + NADH + H+ (R00713, EC 1.2.1.16). Catalysed by succinate-semialdehyde dehydrogenase / glutarate-semialdehyde dehydrogenase: AB3X10_03880.
  Succinate semialdehyde <=> Succinate. Succinate semialdehyde + NADP+ + H2O <=> Succinate + NADPH + H+ (R00714, EC 1.2.1.16, 1.2.1.79). Catalysed by succinate-semialdehyde dehydrogenase / glutarate-semialdehyde dehydrogenase: AB3X10_03880.
  4-Methylcatechol <=> 3-Methyl-cis,cis-hexadienedioate. 4-Methylcatechol + Oxygen <=> 3-Methyl-cis,cis-hexadienedioate (R05299, EC 1.13.11.1). Catalysed by catechol 1,2-dioxygenase: catA.
  L-Glutamate <=> L-Glutamine. 2 L-Glutamate + NADP+ <=> L-Glutamine + 2-Oxoglutarate + NADPH + H+ (R00114, EC 1.4.1.13). Catalysed by glutamate synthase (NADPH) large chain: gltB.

The pathway described above: Microbial metabolism in diverse environments - Xanthomonas bundabergensis
KEGG pathway xbn01120
Class: Pathway map
